AGORA 1.03 Prevotella buccae ATCC 33574: Glycolysis/gluconeogenesis
Organism: Prevotella buccae ATCC 33574
25 reactions and 30 genes.

1. 6-phospho-beta-glucosidase (6PHBG), EC 3.2.1.86
   H2O + Salicin 6-phosphate => 2-(Hydroxymethyl)phenol + D-Glucose 6-phosphate  (cytosol)

2. alpha-D-Glucose 6-phosphate ketol-isomerase (G6PI), EC 5.1.3.15, 5.3.1.9
   D-Glucose 6-phosphate <=> beta-D-glucose 6-phosphate  (cytosol)
   Genes: g.3531.peg.274

3. beta-D-Glucose 6-phosphate ketol-isomerase (G6PI3), EC 5.3.1.9
   beta-D-glucose 6-phosphate <=> D-Fructose 6-phosphate  (cytosol)
   Genes: g.3531.peg.274

4. Phosphofructokinase (PFK), EC 2.7.1.11
   ATP + D-Fructose 6-phosphate => ADP + D-Fructose 1,6-bisphosphate + H+  (cytosol)
   Genes: 873513.3.peg.1223

5. Fructose-Bisphosphate Aldolase (FBA), EC 4.1.2.13
   D-Fructose 1,6-bisphosphate <=> Dihydroxyacetone phosphate + Glyceraldehyde 3-phosphate  (cytosol)
   Genes: 873513.3.peg.1595 or 873513.3.peg.83

6. Triose-Phosphate Isomerase (TPI), EC 5.3.1.1
   Dihydroxyacetone phosphate <=> Glyceraldehyde 3-phosphate  (cytosol)
   Genes: 873513.3.peg.519

7. Glyceraldehyde-3-Phosphate Dehydrogenase (GAPD), EC 1.2.1.12, 1.2.1.59
   Glyceraldehyde 3-phosphate + NAD+ + phosphate <=> 3-Phospho-D-glyceroyl phosphate + H+ + NADH  (cytosol)
   Genes: 873513.3.peg.1875

8. Diphosphoglyceromutase (DPGM), EC 5.4.2.4
   3-Phospho-D-glyceroyl phosphate <=> 2,3-bisphosphonato-D-glycerate(5-) + H+  (cytosol)
   Genes: g.3531.peg.2314

9. Phosphoglycerate Kinase (PGK), EC 2.7.2.3
   3-Phospho-D-glycerate + ATP <=> 3-Phospho-D-glyceroyl phosphate + ADP  (cytosol)
   Genes: 873513.3.peg.1269

10. Fructose-Bisphosphatase (FBP), EC 3.1.3.11
   D-Fructose 1,6-bisphosphate + H2O => D-Fructose 6-phosphate + phosphate  (cytosol)
   Genes: 873513.3.peg.2120

11. Pyrophosphate--fructose 6-phosphate 1-phosphotransferase, beta subunit (EC 2.7.1.90) (PFK(ppi))
   D-Fructose 6-phosphate + Diphosphate => D-Fructose 1,6-bisphosphate + H+ + phosphate  (cytosol)
   Genes: 873513.3.peg.1158

12. Glucose-6-Phosphate Isomerase (PGI), EC 5.3.1.9
   D-Glucose 6-phosphate <=> D-Fructose 6-phosphate  (cytosol)
   Genes: 873513.3.peg.1037

13. Phosphoglucomutase (PGMT), EC 5.4.2.2, 5.4.2.5, 5.4.2.8
   D-Glucose 1-phosphate <=> D-Glucose 6-phosphate  (cytosol)
   Genes: g.3531.peg.654

14. Enolase (ENO), EC 4.2.1.11
   D-Glycerate 2-phosphate <=> H2O + Phosphoenolpyruvate  (cytosol)
   Genes: 873513.3.peg.536

15. Pyruvate Kinase (PYK), EC 2.7.1.40
   ADP + H+ + Phosphoenolpyruvate => ATP + pyruvate  (cytosol)
   Genes: g.3531.peg.1434

16. Pyruvate,phosphate dikinase. (PPDK), EC 2.7.9.1
   ATP + phosphate + pyruvate => AMP + H+ + Phosphoenolpyruvate + Diphosphate  (cytosol)
   Genes: g.3531.peg.346

17. phosphoenolpyruvate synthase (PPS), EC 2.7.9.2
   ATP + H2O + pyruvate => AMP + 2 H+ + Phosphoenolpyruvate + phosphate  (cytosol)
   Genes: g.3531.peg.881

18. fructose-1-phosphate kinase (FRUK), EC 2.7.1.56
   ATP + D-Fructose 1-phosphate => ADP + D-Fructose 1,6-bisphosphate + H+  (cytosol)
   Genes: g.3531.peg.1042 or g.3531.peg.1936

19. aldose 1-epimerase (glucose), reversible (GALM1r)
   beta D-glucose <=> D-glucose  (cytosol)
   Genes: g.3531.peg.1546 or g.3531.peg.1085

20. Hexokinase (D-Glucose:ATP) (HEX1), EC 2.7.1.1, 2.7.1.2
   ATP + D-glucose => ADP + D-Glucose 6-phosphate + H+  (cytosol)
   Genes: 873513.3.peg.1892

21. ATPD-glucose 6-phosphotransferase (HEXb)
   ATP + beta D-glucose => ADP + beta-D-glucose 6-phosphate + H+  (cytosol)
   Genes: g.3531.peg.74

22. pyruvate dehydrogenase (dihydrolipoamide dehydrogenase) (PDHc)
   dihydrolipoamide + NAD+ => H+ + lipoamide + NADH  (cytosol)
   Genes: g.3531.peg.1273 or g.3531.peg.892

23. Phosphoenolpyruvate Carboxykinase (GTP) (PEPCK)
   GTP + Oxaloacetate => CO2 + GDP + Phosphoenolpyruvate  (cytosol)
   Genes: g.3531.peg.2384

24. Phosphofructokinase (PFK_2), EC 2.7.1.11, 2.7.1.144, 2.7.1.56
   ATP + D-Tagatose 6-phosphate => ADP + H+ + D-Tagatose 1,6-biphosphate  (cytosol)
   Genes: g.3531.peg.480 or (g.3531.peg.893 or g.3531.peg.17) or (g.3531.peg.1042 or g.3531.peg.1936)

25. Phosphoglycerate Mutase (PGM), EC 5.4.2.1, 5.4.2.11, 5.4.2.12
   D-Glycerate 2-phosphate <=> 3-Phospho-D-glycerate  (cytosol)
   Genes: 873513.3.peg.2485 or 873513.3.peg.82

Genes: g.3531.peg.2314, 873513.3.peg.536, 873513.3.peg.1595, 873513.3.peg.83, 873513.3.peg.2120, g.3531.peg.1042, g.3531.peg.1936, g.3531.peg.274, g.3531.peg.1546, g.3531.peg.1085, 873513.3.peg.1875, 873513.3.peg.1892, g.3531.peg.74, g.3531.peg.1273, g.3531.peg.892, g.3531.peg.2384, 873513.3.peg.1223, 873513.3.peg.1158, g.3531.peg.480, g.3531.peg.893, g.3531.peg.17, 873513.3.peg.1037, 873513.3.peg.1269, 873513.3.peg.2485, 873513.3.peg.82, g.3531.peg.654, g.3531.peg.346, g.3531.peg.881, g.3531.peg.1434, 873513.3.peg.519